Lactobacillus rossiae DSM 15814 (Tjmoutinho/Lactobacillus): Drug metabolism - cytochrome P450
Organism: Furfurilactobacillus rossiae DSM 15814
3 reactions and 5 genes.
The model file names no subsystems; reactions are grouped by the subsystem or pathway that their identifiers have in BiGG, VMH, KEGG or MetaCyc, so a group may be only a fragment of its pathway.

- NAD + 4-Hydroxy-5-phenyltetrahydro-1,3-oxazin-2-one ⇌ NADH + H+ + 5-Phenyl-1,3-oxazinane-2,4-dione in the cytosol. 4-hydroxy-5-phenyltetrahydro-1,3-oxazin-2-one:NAD+ oxidoreductase (EC 1.1.1.1), encoded by 1114972_._3_._peg_._139 or 1114972_._3_._peg_._155 or 1114972_._3_._peg_._17 or 1114972_._3_._peg_._1994 or 1114972_._3_._peg_._2604.
- NADH + H+ + Aldophosphamide ⇌ NAD + Alcophosphamide in the cytosol. alcophosphamide:NAD+ oxidoreductase (EC 1.1.1.1), encoded by 1114972_._3_._peg_._139 or 1114972_._3_._peg_._155 or 1114972_._3_._peg_._17 or 1114972_._3_._peg_._1994 or 1114972_._3_._peg_._2604.
- NAD + 2-Phenyl-1,3-propanediol monocarbamate ⇌ NADH + H+ + 3-Carbamoyl-2-phenylpropionaldehyde in the cytosol. 2-phenyl-1,3-propanediol monocarbamate:NAD+ oxidoreductase (EC 1.1.1.1), encoded by 1114972_._3_._peg_._139 or 1114972_._3_._peg_._155 or 1114972_._3_._peg_._17 or 1114972_._3_._peg_._1994 or 1114972_._3_._peg_._2604.